One subsystem of BPE_RA10 (Devlin-Moyer/macaw), a genome-scale metabolic model of an organism or community that the file does not name: 3 reactions and 2 genes.

reaction | equation | compartment | EC | gene rule | PMID
dGMP kinase;deoxyguanylate kinase | ATP + dGMP => ADP + dGDP | system | 2.7.4.13, 2.7.4.12 | BP1578 | -
dGDP kinase | ATP + dGDP => ADP + dGTP | system | 2.7.4.6 | BP2202 | -
dADP kinase | ATP + dADP => ADP + dATP | system | 2.7.4.6 | BP2202 | -

Genes: BP2202, BP1578

Subsystem: purine deoxyribonucleosides salvage